Pyrimidine catabolism in Cutibacterium acnes HL096PA2
Subsystem of AGORA2 Cutibacterium acnes HL096PA2, a genome-scale metabolic model of Cutibacterium acnes HL096PA2, version 2.01. It holds 16 reactions and 18 genes.

1. ATP:2-deoxy-5-hydroxymethylcytidine-5-diphosphate phosphotransferase
   2-Deoxy-5-hydroxymethylcytidine-5-diphosphate + ATP ⇌ 2-Deoxy-5-hydroxymethylcytidine-5-triphosphate + ADP  (cytosol)
   Genes: WP_002515614.1

2. dCMP deaminase irreversible
   dCMP + H2O + H+ → dUMP + Ammonium  (cytosol)
   Genes: HMPREF9338_RS05190

3. 5-Nucleotidase (dUMP), EC 3.1.3.5, 3.1.3.89
   dUMP + H2O → Deoxyuridine + phosphate  (cytosol)
   Genes: HMPREF9338_RS00470 or HMPREF9338_RS00475 or HMPREF9338_RS00480
   Rhea 29358; KEGG R02102; MetaNetX MNXR102028

4. dCTP aminohydrolase (dUMP-forming)
   dCTP + 2 H2O → dUMP + Ammonium + Diphosphate  (cytosol)
   Genes: WP_002514731.1 or HMPREF9338_RS11975
   MetaNetX MNXR93919

5. NAD dependent dihydoorotic acid dehydrogenase
   (S)-dihydroorotate + NAD+ → H+ + NADH + Orotate  (cytosol)
   Genes: 765058.3.1978_10.peg or 765058.3.1979_11.peg

6. DUTP Diphosphatase, EC 3.6.1.-, 3.6.1.23, 3.6.1.9
   dUTP + H2O → dUMP + H+ + Diphosphate  (cytosol)
   Genes: (HMPREF9338_RS09900 or WP_002517815.1) or (HMPREF9338_RS01185 or WP_002516473.1)
   Rhea 10251; KEGG R02100; MetaNetX MNXR97822

7. 5-Nucleotidase (dCMP), EC 3.1.3.5, 3.1.3.89
   dCMP + H2O → Deoxycytidine + phosphate  (cytosol)
   Genes: HMPREF9338_RS00470 or HMPREF9338_RS00475 or HMPREF9338_RS00480
   Rhea 29366; KEGG R01664; MetaNetX MNXR102033

8. Deoxycytidine Deaminase, EC 3.5.4.5
   Deoxycytidine + H2O + H+ → Deoxyuridine + Ammonium  (cytosol)
   Genes: (HMPREF9338_RS11975 or WP_002514731.1) or HMPREF9338_RS11910
   Rhea 13436; KEGG R02485; MetaNetX MNXR97207

9. 5-Nucleotidase (CMP), EC 3.1.3.5, 3.1.3.91
   CMP + H2O → Cytidine + phosphate  (cytosol)
   Genes: HMPREF9338_RS00480 or HMPREF9338_RS00475 or HMPREF9338_RS00470
   Rhea 29370; KEGG R00511; MetaNetX MNXR102034

10. Cytidine Deaminase, EC 3.5.4.5
   Cytidine + H2O + H+ → Ammonium + Uridine  (cytosol)
   Genes: (WP_002514731.1 or HMPREF9338_RS11975) or HMPREF9338_RS11910
   Rhea 16072; KEGG R01878; MetaNetX MNXR97039

11. 5-Nucleotidase (dTMP), EC 3.1.3.35, 3.1.3.5, 3.1.3.89
   dTMP + H2O → phosphate + Thymidine  (cytosol)
   Genes: HMPREF9338_RS00470 or HMPREF9338_RS00475 or HMPREF9338_RS00480
   Rhea 11083; KEGG R01569; MetaNetX MNXR102035

12. Thymidine Phosphorylase, EC 2.4.2.2, 2.4.2.4
   phosphate + Thymidine ⇌ 2-Deoxy-D-ribose 1-phosphate + Thymine  (cytosol)
   Genes: HMPREF9338_RS05735 or WP_002516498.1
   KEGG R01570; MetaNetX MNXR104887

13. 5, 6-Dihydrothymine:NAD+ Oxidoreductase, EC 1.3.1.1
   H+ + NADH + Thymine → 5,6-dihydrothymine + NAD+  (cytosol)
   Genes: WP_002551104.1
   KEGG R01414; MetaNetX MNXR105323

14. P1,P4-Bis(5-nucleosyl)-tetraphosphate nucleotidohydrolase, EC 3.6.1.17
   H2O + P1,P4-Bis(5-uridyl) tetraphosphate; UppppU ⇌ 2 H+ + UMP + UTP  (cytosol)
   Genes: HMPREF9338_RS05695
   MetaNetX MNXR73713

15. 5-Nucleotidase (UMP), EC 3.1.3.5
   H2O + UMP → phosphate + Uridine  (cytosol)
   Genes: HMPREF9338_RS00480 or HMPREF9338_RS00475 or HMPREF9338_RS00470
   Rhea 29362; KEGG R00963; MetaNetX MNXR102032

16. 5, 6-Dihydrouracil:NAD+ Oxidoreductase, EC 1.3.1.1
   5,6-dihydrouracil + NAD+ → H+ + NADH + uracil  (cytosol)
   Genes: WP_002551104.1
   MetaNetX MNXR5810